Cardiolipin Biosynthesis CL(a-13:0/a-15:0/i-24:0/a-25:0)[rac] (SMP0413236)

Organism: Mus musculus
Category: Metabolite Pathway / Metabolic

Reactions among these elements:
1. Dihydroxyacetone phosphate + NADH => Glycerol 3-phosphate + NAD; catalysed by Glycerol-3-phosphate dehydrogenase [NAD(+)], cytoplasmic (Gpd1)
2. Anteisotridecanoyl-CoA + Glycerol 3-phosphate => Coenzyme A + LysoPA(a-13:0/0:0); catalysed by Glycerol-3-phosphate acyltransferase
3. LysoPA(a-13:0/0:0) + Anteisopentadecanoyl-CoA => PA(a-13:0/a-15:0) + Coenzyme A; catalysed by 1-Acyl-sn-glycerol-3-phosphate acyltransferase epsilon
4. Cytidine triphosphate + PA(a-13:0/a-15:0) => Pyrophosphate + CDP-DG(a-13:0/a-15:0); catalysed by Phosphatidate cytidylyltransferase 2
5. CDP-DG(a-13:0/a-15:0) + Glycerol 3-phosphate => PGP(a-13:0/a-15:0) + Cytidine monophosphate; catalysed by CDP-diacylglycerol--glycerol-3-phosphate 3-phosphatidyltransferase, mitochondrial

Proteins:
Glycerol-3-phosphate dehydrogenase [NAD(+)], cytoplasmic (Gpd1, P13707); Glycerol-3-phosphate dehydrogenase [NAD(+)], cytoplasmic (Gpd1, Q5DTS5); 1-Acyl-sn-glycerol-3-phosphate acyltransferase epsilon (Agpat5, Q9D1E8); 1-acyl-sn-glycerol-3-phosphate acyltransferase epsilon (Agpat5, Q8CGN6); Phosphatidate cytidylyltransferase 2 (Cds2, Q99L43); Phosphatidate cytidylyltransferase 2 (Cds2, Q6NSU1); CDP-diacylglycerol--glycerol-3-phosphate 3-phosphatidyltransferase, mitochondrial (Pgs1, Q8BHF7); CDP-diacylglycerol--glycerol-3-phosphate 3-phosphatidyltransferase, mitochondrial (Pgs1, Q8R4R7); Phosphatidylglycerophosphatase and protein-tyrosine phosphatase 1 (Ptpmt1, Q66GT5); Phosphatidylglycerophosphatase and protein-tyrosine phosphatase 1 (Ptpmt1, Q9D622); Glycerol-3-phosphate acyltransferase; Cardiolipin synthase

Genes in the diagram:
Gpam, Crls1

Metabolites:
Anteisopentadecanoyl-CoA; Anteisotridecanoyl-CoA; CDP-DG(a-13:0/a-15:0); CDP-DG(i-24:0/a-25:0); Coenzyme A; Cytidine monophosphate; Cytidine triphosphate; Dihydroxyacetone phosphate; Glycerol 3-phosphate; Hydrogen Ion; LysoPA(a-13:0/0:0); NAD; NADH; PA(a-13:0/a-15:0); PG(16:0/16:0); PGP(a-13:0/a-15:0); Phosphate; Pyrophosphate; Water

Summary:
Cardiolipin (CL) is an important component of the inner mitochondrial membrane where it constitutes about 20% of the total lipid composition. It is essential for the optimal function of numerous enzymes that are involved in mitochondrial energy metabolism (Wikipedia). Cardiolipin biosynthesis occurs mainly in the mitochondria, but there also exists an alternative synthesis route for CDP-diacylglycerol that takes place in the endoplasmic reticulum. This second route may supplement this pathway. All membrane-localized enzymes are coloured dark green in the image. First, dihydroxyacetone phosphate (or glycerone phosphate) from glycolysis is used by the cytosolic enzyme glycerol-3-phosphate dehydrogenase [NAD(+)] to synthesize sn-glycerol 3-phosphate. Second, the mitochondrial outer membrane enzyme glycerol-3-phosphate acyltransferase esterifies an acyl-group to the sn-1 position of sn-glycerol 3-phosphate to form 1-acyl-sn-glycerol 3-phosphate (lysophosphatidic acid or LPA). Third, the enzyme 1-acyl-sn-glycerol-3-phosphate acyltransferase converts LPA into phosphatidic acid (PA or 1,2-diacyl-sn-glycerol 3-phosphate) by esterifying an acyl-group to the sn-2 position of the glycerol backbone. PA is then transferred to the inner mitochondrial membrane to continue cardiolipin synthesis. Fourth, magnesium-dependent phosphatidate cytidylyltransferase catalyzes the conversion of PA into CDP-diacylglycerol. Fifth, CDP-diacylglycerol--glycerol-3-phosphate 3-phosphatidyltransferase synthesizes phosphatidylglycerophosphate (PGP). Sixth, phosphatidylglycerophosphatase and protein-tyrosine phosphatase dephosphorylates PGP to form phosphatidylglycerol (PG). Last, cardiolipin synthase catalyzes the synthesis of cardiolipin by transferring a phosphatidyl group from a second CDP-diacylglycerol to PG. It requires a divalent metal cation cofactor.

References:
PMID 3027100, PMID 3755721, PMID 3015943, PMID 1721057, PMID 16682971, PMID 16141072